One subsystem of Path2Models BMID000000141509, a genome-scale metabolic model of Clostridium thermocellum (strain ATCC 27405 / DSM 1237): 19 reactions and 35 genes.
The model assigns no subsystems; reactions are grouped by the KEGG pathway of their KEGG reaction, so a group may be only a fragment of its pathway. Arrows are two-way because the pipeline did not curate directions.

- beta-D-fructofuranose 6-phosphate(2-) ⇌ alpha-D-glucose 6-phosphate(2-) in the intracellular. alpha-D-Glucose 6-phosphate ketol-isomerase (EC 5.3.1.9), encoded by CTHE_RS01130 or MetaCyc_GIW8_223_MONOMER.
- alpha-D-glucose 6-phosphate(2-) ⇌ alpha-D-glucose 1-phosphate(2-) in the intracellular. alpha-D-Glucose 1-phosphate 1,6-phosphomutase (EC 5.4.2.10, 5.4.2.2, 5.4.2.5, 5.4.2.6, 5.4.2.8), encoded by CTHE_RS06570 or MetaCyc_GIW8_1315_MONOMER.
- H(+) + diphosphate(3-) + UDP-D-glucose(2-) ⇌ H(+) + UTP (3-) + alpha-D-glucose 1-phosphate(2-) in the intracellular. UTP:alpha-D-glucose-1-phosphate uridylyltransferase (EC 2.7.7.9), encoded by galU or MetaCyc_GIW8_2252_MONOMER.
- H(+) + diphosphate(3-) + CDP-D-glucose(2-) ⇌ H(+) + CTP(3-) + alpha-D-glucose 1-phosphate(2-) in the intracellular. CTP:alpha-D-glucose-1-phosphate cytidylyltransferase (EC 2.7.7.33), encoded by rfbF or MetaCyc_GIW8_2651_MONOMER.
- H(+) + ATP + alpha-D-glucose 1-phosphate(2-) ⇌ diphosphate(3-) + ADP-D-glucose in the intracellular. ATP:alpha-D-glucose-1-phosphate adenylyltransferase (EC 2.7.7.27), encoded by CTHE_RS16540 or glgD or MetaCyc_GIW8_3290_MONOMER or MetaCyc_GIW8_3291_MONOMER.
- linear maltodextrin + ADP ⇌ ADP-D-glucose + linear maltodextrin in the intracellular. ADP-glucose:1,4-alpha-D-glucan 4-alpha-D-glucosyltransferase (EC 2.4.1.21), encoded by glgA or glgA.
- linear maltodextrin ⇌ starch in the intracellular. 1,4-alpha-D-Glucan:1,4-alpha-D-glucan 6-alpha-D-(1,4-alpha-D-glucano)-transferase (EC 2.4.1.18), encoded by glgB.
- linear maltodextrin + alpha-D-glucose 1-phosphate(2-) ⇌ starch + phosphate in the intracellular. 1,4-alpha-D-Glucan:orthophosphate alpha-D-glucosyltransferase (EC 2.4.1.1), encoded by glgP.
- cellobiose + phosphate ⇌ D-glucopyranose + alpha-D-glucose 1-phosphate(2-) in the intracellular. cellobiose:phosphate alpha-D-glucosyltransferase (EC 2.4.1.20), encoded by CTHE_RS01430.
- H(+) + alpha-D-glucose 6-phosphate(2-) + ADP ⇌ ATP + alpha-D-glucose in the intracellular. ATP:alpha-D-glucose 6-phosphotransferase (EC 2.7.1.1, 2.7.1.2), encoded by CTHE_RS15325.
- H2O + D-glucoside ⇌ a primary alcohol + alpha-D-glucose in the intracellular. D-Glucoside glucohydrolase (EC 3.2.1.21), encoded by CTHE_RS01105 or CTHE_RS06525 or CTHE_RS07405.
- H2O + alpha-D-glucose 6-phosphate(2-) ⇌ phosphate + alpha-D-glucose in the intracellular. alpha-D-Glucose 6-phosphate phosphohydrolase (EC 3.1.3.9), encoded by CTHE_RS15325.
- H2O + UDP-D-glucose(2-) + 2 NAD(+) ⇌ 3 H(+) + 2 NADH(2-) + UDP-alpha-D-glucuronate(3-) in the intracellular. UDP-glucose:NAD+ 6-oxidoreductase (EC 1.1.1.22), encoded by CTHE_RS07025 or MetaCyc_GIW8_2411_MONOMER or MetaCyc_GIW8_1408_MONOMER.
- UDP-alpha-D-galacturonate ⇌ UDP-alpha-D-glucuronate(3-) in the intracellular. UDP-glucuronate 4-epimerase (EC 5.1.3.6), encoded by CTHE_RS01200.
- H2O + a pectin ⇌ methanol + Pectate in the intracellular. Pectin pectylhydrolase (EC 3.1.1.11), encoded by CTHE_RS15380.
- H(+) + ADP + beta-D-fructofuranose 6-phosphate(2-) ⇌ beta-D-fructofuranose + ATP in the intracellular. ATP:D-fructose 6-phosphotransferase (EC 2.7.1.1, 2.7.1.4), encoded by CTHE_RS02025 or MetaCyc_GIW8_3050_MONOMER.
- H2O + Cellulose ⇌ beta-D-glucose + Cellulose in the intracellular. 1,4-beta-D-Glucan glucohydrolase (EC 3.2.1.21), encoded by CTHE_RS01105 or CTHE_RS06525 or CTHE_RS07405.
- H2O + cellobiose ⇌ 2 beta-D-glucose in the intracellular. cellobiose glucohydrolase (EC 3.2.1.21), encoded by CTHE_RS01105 or CTHE_RS06525 or CTHE_RS07405.
- H2O + Cellulose ⇌ cellobiose + Cellulose in the intracellular. 1,4-(1,3;1,4)-beta-D-Glucan 4-glucanohydrolase (EC 3.2.1.4, 3.2.1.91), encoded by CTHE_RS00210 or CTHE_RS03155 or CTHE_RS03160 or CTHE_RS03165 or CTHE_RS04275 or celH or CTHE_RS00370 or CTHE_RS06425.

Genes: CTHE_RS01130, MetaCyc_GIW8_223_MONOMER, CTHE_RS06570, MetaCyc_GIW8_1315_MONOMER, CTHE_RS15325, galU, MetaCyc_GIW8_2252_MONOMER, CTHE_RS07025, MetaCyc_GIW8_2411_MONOMER, MetaCyc_GIW8_1408_MONOMER, CTHE_RS15380, CTHE_RS02025, MetaCyc_GIW8_3050_MONOMER, CTHE_RS01105, CTHE_RS06525, CTHE_RS07405, CTHE_RS00210, CTHE_RS03155, CTHE_RS03160, CTHE_RS03165, CTHE_RS04275, celH, CTHE_RS00370, CTHE_RS06425, rfbF, MetaCyc_GIW8_2651_MONOMER, CTHE_RS01200, CTHE_RS16540, glgD, MetaCyc_GIW8_3290_MONOMER, MetaCyc_GIW8_3291_MONOMER, glgB, glgP, glgA, CTHE_RS01430

Subsystem: Starch and sucrose metabolism